modelS_change_2_remove_GLUN_reaction_120917 (tjasakumelj/gem_sco): Glycine, serine and threonine metabolism
Organism: Streptomyces coelicolor A3(2)
3 reactions and 5 genes.
The model file names no subsystems; reactions are grouped by the subsystem or pathway that their identifiers have in BiGG, VMH, KEGG or MetaCyc, so a group may be only a fragment of its pathway.

1. DABA aminotransferase (DABAAT), EC 2.6.1.76
   H+ + 2-Oxoglutarate + L-2,4-Diaminobutanoate <-> L-Glutamate + L-Aspartate 4-semialdehyde  (cytoplasm)
   Genes: SCO1865 or SCO5799

2. L-Homoserine:NAD+ oxidoreductase (R01773)
   Nicotinamide adenine dinucleotide + L-Homoserine <-> H+ + Nicotinamide adenine dinucleotide - reduced + L-Aspartate 4-semialdehyde  (cytoplasm)
   Genes: SCO0420 and SCO5354

3. betaine-aldehyde dehydrogenase (BETALDHx), EC 1.2.1.8
   H2O + Nicotinamide adenine dinucleotide + Betaine aldehyde -> 2 H+ + Nicotinamide adenine dinucleotide - reduced + Glycine betaine  (cytoplasm)
   Genes: SCO4828